Porphyrin and chlorophyll metabolism in an organism or community that the file does not name
Subsystem of cleanWorkspace (franciscozorrilla/Chalmers-iGEM2018), a genome-scale metabolic model of an organism or community that the file does not name. It holds 13 reactions and 14 genes.

reaction | equation | compartment | EC | gene rule | PMID
5-aminolevulinate synthase | H+ + L-glycine + succinyl-CoA => 5-aminolevulinate + CO2 + CoA | system | 2.3.1.37 | KQC44752.1 | -
porphobilinogen synthase | 2 5-aminolevulinate => H+ + 2 H2O + porphobilinogen | system | 4.2.1.24 | KQC43916.1 | -
hydroxymethylbilane synthase | H2O + 4 porphobilinogen => 4 ammonium + preuroporphyrinogen | system | 2.5.1.61 | KQC45148.1 | -
uroporphyrinogen-III synthase | preuroporphyrinogen => H2O + uroporphyrinogen III | system | 4.2.1.75 | KQC40895.1 | -
uroporphyrinogen decarboxylase (uroporphyrinogen III) | 4 H+ + uroporphyrinogen III => 4 CO2 + coproporphyrinogen III | system | 4.1.1.37 | KQC44927.1 | -
coproporphyrinogen oxidase (O2 required) | coproporphyrinogen III + 2 H+ + oxygen => 2 CO2 + 2 H2O + protoporphyrinogen | system | 1.3.3.3 | KQC44930.1 | -
protoporphyrinogen oxidase | 3 oxygen + 2 protoporphyrinogen => 6 H2O + 2 protoporphyrin | system | 1.3.3.4 | KQC44325.1 | -
ferrochelatase | iron(2+) + protoporphyrin => ferroheme b + 2 H+ | system | 4.99.1.1 | KQC40984.1 | -
Heme O synthase | farnesyl diphosphate + ferroheme b + H2O => diphosphate + heme o | system | 2.5.1.- | KQC40463.1 | -
uroporphyrinogen methyltransferase | 2 S-adenosyl-L-methionine + uroporphyrinogen III => H+ + precorrin-2 + 2 S-adenosyl-L-homocysteine | system | 2.1.1.107 | KQC42566.1 | -
sirohydrochlorin dehydrogenase | NAD + precorrin-2 => H+ + NADH + sirohydrochlorin | system | 1.3.1.76, 4.99.1.4 | KQC45612.1 | -
sirohydrochlorin ferrochetalase | iron(2+) + sirohydrochlorin => 3 H+ + siroheme | system | 1.3.1.76, 4.99.1.4 | KQC45612.1 | -
glutamyl-tRNA synthetase | ATP + L-glutamate + tRNA(Glu) => AMP + diphosphate + Glu-tRNA(Glu) | system | 6.1.1.17 | KQC40990.1 or KQC41168.1 or KQC44088.1 | -